# RNA degradation - Mycoplasmoides gallisepticum R(low)
KEGG pathway mga03018
Organism: Mycoplasmoides gallisepticum R(low) (Prokaryotes > Bacteria > Mycoplasmatota > Mycoplasmoides)
Genes are placed on KEGG's reference pathway by orthology. The organism may not use every step.
Class: Genetic Information Processing > Folding, sorting and degradation

[Genes]
  pfkA (MGA_0157): 6-phosphofructokinase [K00850; EC 2.7.1.11]
  eno (MGA_0209): Enolase [K01689; EC 4.2.1.11]
  dnaK (MGA_0279): molecular chaperone DnaK [K04043]
  groEL (MGA_0152): 60 kDa chaperonin Cpn60 [K04077; EC 5.6.1.7]
  rnr (MGA_0121): exoribonuclease R (VacB) [K12573; EC 3.1.13.1]
  cvfA (MGA_0141): ribonucrease Y [K18682; EC 3.1.-.-]
